A KEGG organism pathway
Organism: Francisella tularensis subsp. tularensis FSC198 (Prokaryotes > Bacteria > other Gammaproteobacteria > Francisella)
Projected from a reference pathway through KEGG orthologs, so not all of it need apply to this organism.

[Reaction sequence 1 (genes listed for only part of it)]
(1) Acetyl-CoA + Oxaloacetate <=> Citrate. Citrate + CoA <=> Acetyl-CoA + H2O + Oxaloacetate (R00351, EC 2.3.3.1). Catalysed by citrate synthase: gltA (FTF0071c).
(2) Citrate <=> cis-Aconitate. Citrate <=> cis-Aconitate + H2O (R01325, EC 4.2.1.3). Catalysed by aconitate hydratase: acnA (FTF0087).
(3) cis-Aconitate <=> Isocitrate. Isocitrate <=> cis-Aconitate + H2O (R01900, EC 4.2.1.3). Catalysed by aconitate hydratase: acnA.
(4) Isocitrate => Glyoxylate. Reaction R00479. No gene is listed for this step.
(5) Acetyl-CoA + Glyoxylate => (S)-Malate. Reaction R00472 or R00473 then R10612. No gene is listed for this step.
(6) (S)-Malate <=> Oxaloacetate. (S)-Malate + NAD+ <=> Oxaloacetate + NADH + H+ (R00342, EC 1.1.1.37). Catalysed by malate dehydrogenase: mdh (FTF0535c).

[Further reactions]
2-Phosphoglycolate => Glycolate. 2-Phosphoglycolate + H2O <=> Glycolate + Orthophosphate (R01334, EC 3.1.3.18). Catalysed by phosphoglycolate phosphatase: gph (FTF0491c).
Glycine => L-Serine. 5,10-Methylenetetrahydrofolate + Glycine + H2O <=> Tetrahydrofolate + L-Serine (R00945, EC 2.1.2.1). Catalysed by glycine hydroxymethyltransferase: glyA (FTF1241).
Glycine => Ammonia. Glycine + Tetrahydrofolate + NAD+ <=> 5,10-Methylenetetrahydrofolate + Ammonia + CO2 + NADH + H+ (R01221, EC 1.4.1.27). Catalysed by glycine cleavage system P protein (glycine dehydrogenase) subunit 1: gcvP1 (FTF0409); glycine cleavage system P protein (glycine dehydrogenase) subunit 2: gcvP2 (FTF0410); dihydrolipoyl dehydrogenase: lpd (FTF1483c); glycine cleavage system T protein (aminomethyltransferase): gcvT (FTF0407); glycine cleavage system H protein: gcvH1 (FTF0408), gcvH2 (FTF0812).
Formate <=> CO2. Formate + NAD+ <=> H+ + CO2 + NADH (R00519, EC 1.17.1.9). Catalysed by formate dehydrogenase: fdh (FTF1698c).
L-Glutamate => L-Glutamine. ATP + L-Glutamate + Ammonia <=> ADP + Orthophosphate + L-Glutamine (R00253, EC 6.3.1.2). Catalysed by glutamine synthetase: glnA (FTF0196c).

[Compounds on the reference map, across all species]
Oxygen; CO2; Ammonia; Pyruvate; Acetyl-CoA; L-Glutamate; 2-Oxoglutarate; Hydrogen peroxide; Acetate; Oxaloacetate; Glycine; Succinate; Glyoxylate; L-Aspartate; Formate; L-Glutamine; L-Serine; Succinyl-CoA; Propanoyl-CoA; Glycerone phosphate; Butanoyl-CoA; (S)-Malate; Citrate; Glycolate; Hydroxypyruvate; 3-Phospho-D-glycerate; Oxalate; D-Glycerate; Glycolaldehyde; Isocitrate; Oxalyl-CoA; Acetoacetyl-CoA; cis-Aconitate; meso-Tartaric acid; 2-Phospho-D-glycerate; (S)-Methylmalonyl-CoA; Formyl-CoA; Crotonoyl-CoA; Pentanoyl-CoA; (R,R)-Tartaric acid; Dihydroxyfumarate; 2-Phosphoglycolate; 4-Hydroxy-2-oxoglutarate; 2-Hydroxy-3-oxopropanoate; D-Ribulose 1,5-bisphosphate; (R)-Methylmalonyl-CoA; Ethylene glycol; Mesaconate; 3-Ethylmalate; 3-Oxalomalate; 3-Propylmalate; Formyl phosphate; 2-Hydroxy-3-oxoadipate; 2-Hydroxy-3-oxosuccinate; trans-2,3-Epoxysuccinate; (R)-3-Hydroxybutanoyl-CoA; L-threo-3-Methylaspartate; L-Malyl-CoA; Iminoaspartate; L-erythro-3-Methylmalyl-CoA; 2-Methylfumaryl-CoA; N-Formylderivatives; (2S)-Ethylmalonyl-CoA; (2S)-Methylsuccinyl-CoA; D-erythro-3-Hydroxyaspartate; (2R)-Ethylmalonyl-CoA; D-Ribulose 1-phosphate

The pathway described above: Glyoxylate and dicarboxylate metabolism - Francisella tularensis subsp. tularensis FSC198
KEGG pathway ftf00630
Class: Metabolism > Carbohydrate metabolism

[Modules complete in this genome]
Glycine cleavage system (M00621)

[Related pathways]
Glycolysis / Gluconeogenesis; Citrate cycle (TCA cycle); Pentose phosphate pathway; Fatty acid degradation; Purine metabolism; Alanine, aspartate and glutamate metabolism; Glycine, serine and threonine metabolism; Cysteine and methionine metabolism; Pyruvate metabolism; Carbon fixation by Calvin cycle; Vitamin B6 metabolism; Nitrogen metabolism
